Reactions with no subsystem in an organism or community that the file does not name
Subsystem of 997_or_mb1_mdr_rdr_dp_mb2_lib_bz_fix (JorgeAEP/JorgeEspejel_MasterThesis), a genome-scale metabolic model of an organism or community that the file does not name. It holds 18 reactions and 20 genes.

- H+ + Nicotinamide adenine dinucleotide - reduced + Phenylacetaldehyde <-> Nicotinamide adenine dinucleotide + Phenylethyl alcohol in the cytosol. Aryl alcohol dehydrogenase, encoded by HOBPFJ_00407.
- Decanoyl-CoA (n-C10:0CoA) + Nicotinamide adenine dinucleotide -> Trans-Dec-2-enoyl-CoA + H+ + Nicotinamide adenine dinucleotide - reduced in the cytosol. Acyl-CoA dehydrogenase (decanoyl-CoA) (EC 1.3.99.3), encoded by HOBPFJ_01365.
- Dodecanoyl-CoA (n-C12:0CoA) + Nicotinamide adenine dinucleotide -> Trans-Dodec-2-enoyl-CoA + H+ + Nicotinamide adenine dinucleotide - reduced in the cytosol. Acyl-CoA dehydrogenase (dodecanoyl-CoA), encoded by HOBPFJ_01365.
- 3'-Phosphoadenylylselenate + Reduced thioredoxin -> 2 H+ + Adenosine 3',5'-bisphosphate + Selenite + Oxidized thioredoxin in the cytosol. Phosphoadenylyl selenate reductase  thioredoxin, encoded by (HOBPFJ_02315 and HOBPFJ_03124) or (HOBPFJ_02315 and HOBPFJ_03567) or (HOBPFJ_02315 and HOBPFJ_04242).
- L-Aspartate + H2O + O2 -> Hydrogen peroxide + H+ + Ammonia + Oxaloacetate in the cytosol. L-aspartate oxidase (deaminating; oxaloacetate), encoded by HOBPFJ_04671.
- 2 Hydrogen peroxide -> 2 H2O + O2 in the periplasm. Catalase  periplasm, encoded by HOBPFJ_01689 or HOBPFJ_03149.
- L-Cysteine + H+ + Nicotinamide adenine dinucleotide phosphate - reduced -> L-Alanine + Hydrogen sulfide + Nicotinamide adenine dinucleotide phosphate in the cytosol. Cysteine lyase (nadph), encoded by HOBPFJ_02493.
- 0.000223 10-Formyltetrahydrofolate [cytosol] + 0.513689 L-Alanine [cytosol] + 0.000223 S-Adenosyl-L-methionine [cytosol] + 0.295792 L-Arginine [cytosol] + 0.241055 L-Asparagine [cytosol] + 0.241055 L-Aspartate [cytosol] + 54.1248 ATP [cytosol] + 0.005205 Calcium [cytosol] + 0.005205 Chloride [cytosol] + 0.000576 Coenzyme A [cytosol] + 0.0001 Co2+ [cytosol] + 0.133508 CTP [cytosol] + 0.000709 Copper [cytosol] + 0.09158 L-Cysteine [cytosol] + 0.026166 DATP [cytosol] + 0.027017 DCTP [cytosol] + 0.027017 DGTP [cytosol] + 0.026166 DTTP [cytosol] + 0.000223 Flavin adenine dinucleotide oxidized [cytosol] + 0.006715 Fe2+ [cytosol] + 0.007808 Iron (Fe3+) [cytosol] + 0.26316 L-Glutamine [cytosol] + 0.26316 L-Glutamate [cytosol] + 0.612638 Glycine [cytosol] + 0.215096 GTP [cytosol] + 48.6015 H2O [cytosol] + 0.094738 L-Histidine [cytosol] + 0.290529 L-Isoleucine [cytosol] + 0.195193 Potassium [cytosol] + 0.019456 KDO(2)-lipid IV(A) [periplasm] + 0.450531 L-Leucine [cytosol] + 0.343161 L-Lysine [cytosol] + 0.153686 L-Methionine [cytosol] + 0.008675 Magnesium [cytosol] + 0.000223 5,10-Methylenetetrahydrofolate [cytosol] + 0.000691 Manganese [cytosol] + 0.0001 Menaquinol 8 [cytosol] + 0.013894 Two disacharide linked murein units, pentapeptide crosslinked tetrapeptide (A2pm->D-ala) (middle of chain) [periplasm] + 0.001831 Nicotinamide adenine dinucleotide [cytosol] + 0.000447 Nicotinamide adenine dinucleotide phosphate [cytosol] + 0.017868 Phosphatidylethanolamine (dihexadecanoyl, n-C16:0) [cytosol] + 0.045946 Phosphatidylethanolamine (dihexadecanoyl, n-C16:0) [periplasm] + 0.054154 Phosphatidylethanolamine (dihexadec-9enoyl, n-C16:1) [cytosol] + 0.02106 Phosphatidylethanolamine (dihexadec-9enoyl, n-C16:1) [periplasm] + 0.185265 L-Phenylalanine [cytosol] + 0.000223 Protoheme [cytosol] + 0.221055 L-Proline [cytosol] + 0.000223 Pyridoxal 5'-phosphate [cytosol] + 0.000223 Riboflavin [cytosol] + 0.215792 L-Serine [cytosol] + 0.000223 Siroheme [cytosol] + 0.004338 Sulfate [cytosol] + 0.000223 5,6,7,8-Tetrahydrofolate [cytosol] + 0.000223 Thiamine diphosphate [cytosol] + 0.253687 L-Threonine [cytosol] + 0.056843 L-Tryptophan [cytosol] + 0.137896 L-Tyrosine [cytosol] + 0.144104 UTP [cytosol] + 0.423162 L-Valine [cytosol] + 0.000341 Zinc [cytosol] -> 53.95 ADP [cytosol] + 53.95 H+ [cytosol] + 53.9457 Phosphate [cytosol] + 0.773903 Diphosphate [cytosol]. Biomass reaction, no gene assigned.
- H+ + Bicarbonate <-> Carbonic acid in the cytosol. Carboxylic acid dissociation, spontaneous (no gene).
- 2-C-methyl-D-erythritol 2,4-cyclodiphosphate + Reduced ferredoxin + H+ -> Oxidized ferredoxin + 1-hydroxy-2-methyl-2-(E)-butenyl 4-diphosphate + H2O in the cytosol. 2C-methyl-D-erythritol 2,4 cyclodiphosphate dehydratase (FRDX), no gene assigned.
- 5-Formyltetrahydrofolate + H+ <-> H2O + 5,10-Methenyltetrahydrofolate in the cytosol. MTAM_1, no gene assigned.
- Hydrogen peroxide + H+ + Nicotinamide adenine dinucleotide - reduced -> 2 H2O + Nicotinamide adenine dinucleotide in the cytosol. NADH peroxidase (EC 1.11.1.1), encoded by HOBPFJ_00951 and HOBPFJ_00952.
- H+ + Nicotinamide adenine dinucleotide - reduced + O2 -> Hydrogen peroxide + Nicotinamide adenine dinucleotide in the cytosol. NADH oxidase (EC 1.6.3.1, 1.6.3.3), encoded by HOBPFJ_01070.
- 2-(alpha-Hydroxyethyl)thiamine diphosphate <-> Acetaldehyde + Thiamine diphosphate in the cytosol. PDC, no gene assigned.
- O2 + L-Phenylalanine -> CO2 + H2O + 2 Phenylacetamide in the cytosol. L-phenylalanine oxidoreductase (decarboxylating), no gene assigned.
- H2O + Urea -> CO2 + 2 Ammonia in the cytosol. Urease, encoded by HOBPFJ_04363 and HOBPFJ_04364 and HOBPFJ_04380 and HOBPFJ_04382 and HOBPFJ_04385.
- 3'-Phosphoadenylylselenate + Glutaredoxin (reduced) -> Glutaredoxin (oxidized) + 2 H+ + Adenosine 3',5'-bisphosphate + Selenite in the cytosol. Phosphoadenylyl selenate reductase  glutaredoxin, encoded by HOBPFJ_02315 or (HOBPFJ_02315 and HOBPFJ_04123).
- Glutaredoxin (oxidized) + 2 Reduced glutathione -> Glutaredoxin (reduced) + Oxidized glutathione in the cytosol. Glutaredoxin reductase (EC 1.8.4.2), encoded by HOBPFJ_04123 or HOBPFJ_04930.

Genes: HOBPFJ_00407, HOBPFJ_01365, HOBPFJ_02315, HOBPFJ_03124, HOBPFJ_03567, HOBPFJ_04242, HOBPFJ_04123, HOBPFJ_04671, HOBPFJ_01689, HOBPFJ_03149, HOBPFJ_02493, HOBPFJ_04930, HOBPFJ_00951, HOBPFJ_00952, HOBPFJ_01070, HOBPFJ_04363, HOBPFJ_04364, HOBPFJ_04380, HOBPFJ_04382, HOBPFJ_04385